unknown_taxon_SEED_model (freiburgermsu/CommScores): biotin biosynthesis I
Organism: an organism or community that the file does not name
10 reactions and 13 genes.
The model file names no subsystems; reactions are grouped by the subsystem or pathway that their identifiers have in BiGG, VMH, KEGG or MetaCyc, so a group may be only a fragment of its pathway.

- S-Adenosyl-L-methionine + Malonyl-acyl-carrierprotein- <-> S-Adenosyl-homocysteine + Malonyl-acp-methyl-ester in the cytosol. rxn41452_c0 (EC 2.1.1.197), encoded by EL_S16_assembly.RAST.CDS.605 or EL_S16_assembly.RAST.CDS.605_mRNA.
- Malonyl-acyl-carrierprotein- + Malonyl-acp-methyl-ester <-> CO2 + ACP + 3-Ketoglutaryl-ACP-methyl-ester in the cytosol. 3 oxo glutaryl acp methyl ester synthase, encoded by (EL_S16_assembly.RAST.CDS.1570 or EL_S16_assembly.RAST.CDS.1570_mRNA) or (EL_S16_assembly.RAST.CDS.703 or EL_S16_assembly.RAST.CDS.703_mRNA).
- NADPH + H+ + 3-Ketoglutaryl-ACP-methyl-ester <-> NADP + 3-Hydroxyglutaryl-ACP-methyl-ester in the cytosol. 3-oxo-glutaryl-[acp] methyl ester reductase (EC 1.1.1.100), encoded by EL_S16_assembly.RAST.CDS.701.
- 3-Hydroxyglutaryl-ACP-methyl-ester -> H2O + Enoylglutaryl-ACP-methyl-esters in the cytosol. RXN-11477 (EC 4.2.1.59), encoded by EL_S16_assembly.RAST.CDS.2062 or EL_S16_assembly.RAST.CDS.2062_mRNA.
- NADPH + H+ + Enoylglutaryl-ACP-methyl-esters <-> NADP + Glutaryl-ACP-methyl-esters in the cytosol. RXN-11478 (EC 1.3.1.10), encoded by EL_S16_assembly.RAST.CDS.909 or EL_S16_assembly.RAST.CDS.909_mRNA.
- Malonyl-acyl-carrierprotein- + Glutaryl-ACP-methyl-esters -> CO2 + ACP + 3-Ketopimeloyl-ACP-methyl-esters in the cytosol. RXN-11479 (EC 2.3.1.41), encoded by EL_S16_assembly.RAST.CDS.1570 or EL_S16_assembly.RAST.CDS.1570_mRNA.
- NADPH + H+ + 3-Ketopimeloyl-ACP-methyl-esters <-> NADP + 3-hydroxypimeloyl-ACP-methyl-esters in the cytosol. 3-oxo-pimeloyl-[acp] methyl ester reductase (EC 1.1.1.100), encoded by EL_S16_assembly.RAST.CDS.701.
- 3-hydroxypimeloyl-ACP-methyl-esters -> H2O + Enoylpimeloyl-ACP-methyl-esters in the cytosol. RXN-11481 (EC 4.2.1.59), encoded by EL_S16_assembly.RAST.CDS.2062 or EL_S16_assembly.RAST.CDS.2062_mRNA.
- NADPH + H+ + Enoylpimeloyl-ACP-methyl-esters <-> NADP + O-[S-(6-methoxycarbonylhexanoyl)pantetheine-4'-phosphoryl]-L-serine(1-) residue in the cytosol. RXN-11482 (EC 1.3.1.10), encoded by EL_S16_assembly.RAST.CDS.909 or EL_S16_assembly.RAST.CDS.909_mRNA.
- 2 S-Adenosyl-L-methionine + L-Cysteine + Dethiobiotin -> L-Alanine + 2 L-Methionine + BIOT + 2 5'-Deoxyadenosine in the cytosol. biotin synthase (EC 2.8.1.6), encoded by EL_S16_assembly.RAST.CDS.607 or EL_S16_assembly.RAST.CDS.607_mRNA.

Genes: EL_S16_assembly.RAST.CDS.701, EL_S16_assembly.RAST.CDS.1570, EL_S16_assembly.RAST.CDS.1570_mRNA, EL_S16_assembly.RAST.CDS.703, EL_S16_assembly.RAST.CDS.703_mRNA, EL_S16_assembly.RAST.CDS.2062, EL_S16_assembly.RAST.CDS.2062_mRNA, EL_S16_assembly.RAST.CDS.605, EL_S16_assembly.RAST.CDS.605_mRNA, EL_S16_assembly.RAST.CDS.909, EL_S16_assembly.RAST.CDS.909_mRNA, EL_S16_assembly.RAST.CDS.607, EL_S16_assembly.RAST.CDS.607_mRNA